4_gapfilling_aucome (AuReMe/MeneVal): L-methionine biosynthesis II (plants)
Organism: an organism or community that the file does not name
6 reactions and 8 genes.

1. Homoserine kinase (HOMOSERKIN-RXN)
   L-homoserine + ATP -> H+ + O-phospho-L-homoserine + ADP  (cytosol)
   Genes: (c4803) or (c0004)

2. Cystathionine gamma-synthase (CYSPH-RXN)
   L-cysteine + O-phospho-L-homoserine -> L-cystathionine + phosphate  (cytosol)
   Genes: c4892

3. Cystathionine beta-lyase (RXN-15131)
   L-cystathionine -> 2-aminoprop-2-enoate + L-homocysteine  (cytosol)
   Genes: (c3742) or (c2014) or (c3407)

4. RXN-15124
   2-aminoprop-2-enoate -> 2-iminopropanoate  (cytosol)

5. RXN-15127
   2-iminopropanoate + H2O -> pyruvate + ammonium  (cytosol)

6. 5-methyltetrahydropteroyltriglutamate-- homocysteine methyltransferase (HOMOCYSMET-RXN)
   5-methyltetrahydropteroyl tri-L-glutamate + L-homocysteine -> tetrahydropteroyl tri-L-glutamate + L-methionine  (cytosol)
   Genes: (c4751) or (c4976)